EMBL GEMs Bacillus smithii DSM 4216: Aromatic Compound degradation
Organism: Bacillus smithii DSM 4216
5 reactions.
The model file names no subsystems; reactions are grouped by the subsystem or pathway that their identifiers have in BiGG, VMH, KEGG or MetaCyc, so a group may be only a fragment of its pathway.

1. Benzylsuccinyl-CoA dehydrogenase
   Flavin adenine dinucleotide reduced + E-Phenylitaconyl-CoA -> Flavin adenine dinucleotide oxidized + Benzylsuccinyl-CoA  (cytosol)

2. Benzylsuccinate CoA-transferase, EC 2.8.3.15
   Succinyl-CoA + Benzylsuccinate <-> Succinate + Benzylsuccinyl-CoA  (cytosol)

3. Benzylsuccinate synthase, EC 4.1.99.11
   Fumarate + Toluene <-> Benzylsuccinate  (cytosol)

4. Phenylitaconyl-CoA hydratase, EC 4.2.1.-
   H2O + E-Phenylitaconyl-CoA <-> (Hydroxymethylphenyl)succinyl-CoA  (cytosol)

5. 2-[hydroxy(phenyl)methyl]-succinyl-CoA dehydrogenase
   Nicotinamide adenine dinucleotide + (Hydroxymethylphenyl)succinyl-CoA <-> H+ + Nicotinamide adenine dinucleotide - reduced + O-Succinylbenzoyl-CoA  (cytosol)